A KEGG organism pathway
Organism: Enterobacter ludwigii EN-119 (Prokaryotes > Bacteria > Enterobacteria > Enterobacter) (part 1 of 10)
Projected from a reference pathway through KEGG orthologs, so not all of it need apply to this organism.

## Reaction sequence 1
(1) Acetyl-[acyl-carrier protein] + Malonyl-[acyl-carrier protein] <=> Acetoacetyl-[acp]. Acetyl-[acyl-carrier protein] + Malonyl-[acyl-carrier protein] <=> Acetoacetyl-[acp] + CO2 + Acyl-carrier protein (R04355, EC 2.3.1.179, 2.3.1.41). Catalysed by 3-oxoacyl-[acyl-carrier-protein] synthase I: BH714_12050, BH714_14170; 3-oxoacyl-[acyl-carrier-protein] synthase II: BH714_04540, BH714_14185.
(2) Acetoacetyl-[acp] <=> (3R)-3-Hydroxybutanoyl-[acyl-carrier protein]. (3R)-3-Hydroxybutanoyl-[acyl-carrier protein] + NADP+ <=> Acetoacetyl-[acp] + NADPH + H+ (R04533, EC 1.1.1.100). Catalysed by 3-oxoacyl-[acyl-carrier protein] reductase: BH714_01740, BH714_01755, BH714_02005, BH714_03145, fabG (BH714_04530), BH714_14180, BH714_17165.
(3) (3R)-3-Hydroxybutanoyl-[acyl-carrier protein] <=> But-2-enoyl-[acyl-carrier protein]. (3R)-3-Hydroxybutanoyl-[acyl-carrier protein] <=> But-2-enoyl-[acyl-carrier protein] + H2O (R04428, EC 4.2.1.59). Catalysed by 3-hydroxyacyl-[acyl-carrier protein] dehydratase / trans-2-decenoyl-[acyl-carrier protein] isomerase: BH714_03745; 3-hydroxyacyl-[acyl-carrier-protein] dehydratase: BH714_18780.
(4) But-2-enoyl-[acyl-carrier protein] <=> Butyryl-[acp]. Butyryl-[acp] + NAD+ <=> But-2-enoyl-[acyl-carrier protein] + NADH + H+ (R04429, EC 1.3.1.9). Catalysed by enoyl-[acyl-carrier protein] reductase I: BH714_08280. Alternatively: Butyryl-[acp] + NADP+ <=> But-2-enoyl-[acyl-carrier protein] + NADPH + H+ (R04430, EC 1.3.1.10). Catalysed by enoyl-[acyl-carrier protein] reductase I: BH714_08280.
(5) Butyryl-[acp] + Malonyl-[acyl-carrier protein] <=> 3-Oxohexanoyl-[acp]. Butyryl-[acp] + Malonyl-[acyl-carrier protein] <=> 3-Oxohexanoyl-[acp] + CO2 + Acyl-carrier protein (R04952, EC 2.3.1.179, 2.3.1.41). Catalysed by 3-oxoacyl-[acyl-carrier-protein] synthase I: BH714_12050, BH714_14170; 3-oxoacyl-[acyl-carrier-protein] synthase II: BH714_04540, BH714_14185.
(6) 3-Oxohexanoyl-[acp] <=> (3R)-3-Hydroxyhexanoyl-[acyl-carrier protein]. (3R)-3-Hydroxyhexanoyl-[acyl-carrier protein] + NADP+ <=> 3-Oxohexanoyl-[acp] + NADPH + H+ (R04953, EC 1.1.1.100). Catalysed by 3-oxoacyl-[acyl-carrier protein] reductase: BH714_01740, BH714_01755, BH714_02005, BH714_03145, fabG, BH714_14180, BH714_17165.
(7) (3R)-3-Hydroxyhexanoyl-[acyl-carrier protein] <=> trans-Hex-2-enoyl-[acp]. (3R)-3-Hydroxyhexanoyl-[acyl-carrier protein] <=> trans-Hex-2-enoyl-[acp] + H2O (R04954, EC 4.2.1.59). Catalysed by 3-hydroxyacyl-[acyl-carrier protein] dehydratase / trans-2-decenoyl-[acyl-carrier protein] isomerase: BH714_03745; 3-hydroxyacyl-[acyl-carrier-protein] dehydratase: BH714_18780.
(8) trans-Hex-2-enoyl-[acp] <=> Hexanoyl-[acp]. Hexanoyl-[acp] + NAD+ <=> trans-Hex-2-enoyl-[acp] + NADH + H+ (R04955, EC 1.3.1.9). Catalysed by enoyl-[acyl-carrier protein] reductase I: BH714_08280. Alternatively: Hexanoyl-[acp] + NADP+ <=> trans-Hex-2-enoyl-[acp] + NADPH + H+ (R04956, EC 1.3.1.10). Catalysed by enoyl-[acyl-carrier protein] reductase I: BH714_08280.
(9) Hexanoyl-[acp] + Malonyl-[acyl-carrier protein] <=> 3-Oxooctanoyl-[acp]. Hexanoyl-[acp] + Malonyl-[acyl-carrier protein] <=> 3-Oxooctanoyl-[acp] + CO2 + Acyl-carrier protein (R04957, EC 2.3.1.179, 2.3.1.41). Catalysed by 3-oxoacyl-[acyl-carrier-protein] synthase I: BH714_12050, BH714_14170; 3-oxoacyl-[acyl-carrier-protein] synthase II: BH714_04540, BH714_14185.
(10) 3-Oxooctanoyl-[acp] <=> (3R)-3-Hydroxyoctanoyl-[acyl-carrier protein]. (3R)-3-Hydroxyoctanoyl-[acyl-carrier protein] + NADP+ <=> 3-Oxooctanoyl-[acp] + NADPH + H+ (R04536, EC 1.1.1.100). Catalysed by 3-oxoacyl-[acyl-carrier protein] reductase: BH714_01740, BH714_01755, BH714_02005, BH714_03145, fabG, BH714_14180, BH714_17165.
(11) (3R)-3-Hydroxyoctanoyl-[acyl-carrier protein] <=> trans-Oct-2-enoyl-[acp]. (3R)-3-Hydroxyoctanoyl-[acyl-carrier protein] <=> trans-Oct-2-enoyl-[acp] + H2O (R04537, EC 4.2.1.59). Catalysed by 3-hydroxyacyl-[acyl-carrier protein] dehydratase / trans-2-decenoyl-[acyl-carrier protein] isomerase: BH714_03745; 3-hydroxyacyl-[acyl-carrier-protein] dehydratase: BH714_18780.
(12) trans-Oct-2-enoyl-[acp] <=> Octanoyl-[acp]. Octanoyl-[acp] + NAD+ <=> trans-Oct-2-enoyl-[acp] + NADH + H+ (R04958, EC 1.3.1.9). Catalysed by enoyl-[acyl-carrier protein] reductase I: BH714_08280. Alternatively: Octanoyl-[acp] + NADP+ <=> trans-Oct-2-enoyl-[acp] + NADPH + H+ (R04959, EC 1.3.1.10). Catalysed by enoyl-[acyl-carrier protein] reductase I: BH714_08280.
(13) Octanoyl-[acp] + Malonyl-[acyl-carrier protein] <=> 3-Oxodecanoyl-[acp]. Octanoyl-[acp] + Malonyl-[acyl-carrier protein] <=> 3-Oxodecanoyl-[acp] + CO2 + Acyl-carrier protein (R04960, EC 2.3.1.179, 2.3.1.41). Catalysed by 3-oxoacyl-[acyl-carrier-protein] synthase I: BH714_12050, BH714_14170; 3-oxoacyl-[acyl-carrier-protein] synthase II: BH714_04540, BH714_14185.
(14) 3-Oxodecanoyl-[acp] <=> (3R)-3-Hydroxydecanoyl-[acyl-carrier protein]. (3R)-3-Hydroxydecanoyl-[acyl-carrier protein] + NADP+ <=> 3-Oxodecanoyl-[acp] + NADPH (R04534, EC 1.1.1.100). Catalysed by 3-oxoacyl-[acyl-carrier protein] reductase: BH714_01740, BH714_01755, BH714_02005, BH714_03145, fabG, BH714_14180, BH714_17165.
(15) (3R)-3-Hydroxydecanoyl-[acyl-carrier protein] <=> trans-Dec-2-enoyl-[acp]. (3R)-3-Hydroxydecanoyl-[acyl-carrier protein] <=> trans-Dec-2-enoyl-[acp] + H2O (R04535, EC 4.2.1.59). Catalysed by 3-hydroxyacyl-[acyl-carrier protein] dehydratase / trans-2-decenoyl-[acyl-carrier protein] isomerase: BH714_03745; 3-hydroxyacyl-[acyl-carrier-protein] dehydratase: BH714_18780.
(16) trans-Dec-2-enoyl-[acp] <=> Decanoyl-[acp]. Decanoyl-[acp] + NAD+ <=> trans-Dec-2-enoyl-[acp] + NADH + H+ (R04961, EC 1.3.1.9). Catalysed by enoyl-[acyl-carrier protein] reductase I: BH714_08280. Alternatively: Decanoyl-[acp] + NADP+ <=> trans-Dec-2-enoyl-[acp] + NADPH + H+ (R04962, EC 1.3.1.10). Catalysed by enoyl-[acyl-carrier protein] reductase I: BH714_08280.
(17) Decanoyl-[acp] + Malonyl-[acyl-carrier protein] <=> 3-Oxododecanoyl-[acp]. Decanoyl-[acp] + Malonyl-[acyl-carrier protein] <=> 3-Oxododecanoyl-[acp] + CO2 + Acyl-carrier protein (R04963, EC 2.3.1.179, 2.3.1.41). Catalysed by 3-oxoacyl-[acyl-carrier-protein] synthase I: BH714_12050, BH714_14170; 3-oxoacyl-[acyl-carrier-protein] synthase II: BH714_04540, BH714_14185.
(18) 3-Oxododecanoyl-[acp] <=> (3R)-3-Hydroxydodecanoyl-[acyl-carrier protein]. (3R)-3-Hydroxydodecanoyl-[acyl-carrier protein] + NADP+ <=> 3-Oxododecanoyl-[acp] + NADPH + H+ (R04964, EC 1.1.1.100). Catalysed by 3-oxoacyl-[acyl-carrier protein] reductase: BH714_01740, BH714_01755, BH714_02005, BH714_03145, fabG, BH714_14180, BH714_17165.
(19) (3R)-3-Hydroxydodecanoyl-[acyl-carrier protein] <=> trans-Dodec-2-enoyl-[acp]. (3R)-3-Hydroxydodecanoyl-[acyl-carrier protein] <=> trans-Dodec-2-enoyl-[acp] + H2O (R04965, EC 4.2.1.59). Catalysed by 3-hydroxyacyl-[acyl-carrier protein] dehydratase / trans-2-decenoyl-[acyl-carrier protein] isomerase: BH714_03745; 3-hydroxyacyl-[acyl-carrier-protein] dehydratase: BH714_18780.
(20) trans-Dodec-2-enoyl-[acp] <=> Dodecanoyl-[acyl-carrier protein]. Dodecanoyl-[acyl-carrier protein] + NAD+ <=> trans-Dodec-2-enoyl-[acp] + NADH + H+ (R04724, EC 1.3.1.9). Catalysed by enoyl-[acyl-carrier protein] reductase I: BH714_08280. Alternatively: Dodecanoyl-[acyl-carrier protein] + NADP+ <=> trans-Dodec-2-enoyl-[acp] + NADPH + H+ (R04725, EC 1.3.1.10). Catalysed by enoyl-[acyl-carrier protein] reductase I: BH714_08280.
(21) Dodecanoyl-[acyl-carrier protein] + Malonyl-[acyl-carrier protein] <=> 3-Oxotetradecanoyl-[acp]. Dodecanoyl-[acyl-carrier protein] + Malonyl-[acyl-carrier protein] <=> 3-Oxotetradecanoyl-[acp] + CO2 + Acyl-carrier protein (R04726, EC 2.3.1.179, 2.3.1.41). Catalysed by 3-oxoacyl-[acyl-carrier-protein] synthase I: BH714_12050, BH714_14170; 3-oxoacyl-[acyl-carrier-protein] synthase II: BH714_04540, BH714_14185.
(22) 3-Oxotetradecanoyl-[acp] <=> (3R)-3-Hydroxytetradecanoyl-[acyl-carrier protein]. (3R)-3-Hydroxytetradecanoyl-[acyl-carrier protein] + NADP+ <=> 3-Oxotetradecanoyl-[acp] + NADPH + H+ (R04566, EC 1.1.1.100). Catalysed by 3-oxoacyl-[acyl-carrier protein] reductase: BH714_01740, BH714_01755, BH714_02005, BH714_03145, fabG, BH714_14180, BH714_17165.
(23) (3R)-3-Hydroxytetradecanoyl-[acyl-carrier protein] <=> trans-Tetradec-2-enoyl-[acp]. (3R)-3-Hydroxytetradecanoyl-[acyl-carrier protein] <=> trans-Tetradec-2-enoyl-[acp] + H2O (R04568, EC 4.2.1.59). Catalysed by 3-hydroxyacyl-[acyl-carrier protein] dehydratase / trans-2-decenoyl-[acyl-carrier protein] isomerase: BH714_03745; 3-hydroxyacyl-[acyl-carrier-protein] dehydratase: BH714_18780.
(24) trans-Tetradec-2-enoyl-[acp] <=> Tetradecanoyl-[acp]. Tetradecanoyl-[acp] + NAD+ <=> trans-Tetradec-2-enoyl-[acp] + NADH + H+ (R04966, EC 1.3.1.9). Catalysed by enoyl-[acyl-carrier protein] reductase I: BH714_08280. Alternatively: Tetradecanoyl-[acp] + NADP+ <=> trans-Tetradec-2-enoyl-[acp] + NADPH + H+ (R04967, EC 1.3.1.10). Catalysed by enoyl-[acyl-carrier protein] reductase I: BH714_08280.
(25) Tetradecanoyl-[acp] + Malonyl-[acyl-carrier protein] <=> 3-Oxohexadecanoyl-[acp]. Tetradecanoyl-[acp] + Malonyl-[acyl-carrier protein] <=> 3-Oxohexadecanoyl-[acp] + CO2 + Acyl-carrier protein (R04968, EC 2.3.1.179, 2.3.1.41). Catalysed by 3-oxoacyl-[acyl-carrier-protein] synthase I: BH714_12050, BH714_14170; 3-oxoacyl-[acyl-carrier-protein] synthase II: BH714_04540, BH714_14185.
(26) 3-Oxohexadecanoyl-[acp] <=> (3R)-3-Hydroxypalmitoyl-[acyl-carrier protein]. (3R)-3-Hydroxypalmitoyl-[acyl-carrier protein] + NADP+ <=> 3-Oxohexadecanoyl-[acp] + NADPH + H+ (R04543, EC 1.1.1.100). Catalysed by 3-oxoacyl-[acyl-carrier protein] reductase: BH714_01740, BH714_01755, BH714_02005, BH714_03145, fabG, BH714_14180, BH714_17165.
(27) (3R)-3-Hydroxypalmitoyl-[acyl-carrier protein] <=> trans-Hexadec-2-enoyl-[acp]. (3R)-3-Hydroxypalmitoyl-[acyl-carrier protein] <=> trans-Hexadec-2-enoyl-[acp] + H2O (R04544, EC 4.2.1.59). Catalysed by 3-hydroxyacyl-[acyl-carrier protein] dehydratase / trans-2-decenoyl-[acyl-carrier protein] isomerase: BH714_03745; 3-hydroxyacyl-[acyl-carrier-protein] dehydratase: BH714_18780.
(28) trans-Hexadec-2-enoyl-[acp] <=> Hexadecanoyl-[acp]. Hexadecanoyl-[acp] + NAD+ <=> trans-Hexadec-2-enoyl-[acp] + NADH + H+ (R04969, EC 1.3.1.9). Catalysed by enoyl-[acyl-carrier protein] reductase I: BH714_08280. Alternatively: Hexadecanoyl-[acp] + NADP+ <=> trans-Hexadec-2-enoyl-[acp] + NADPH + H+ (R04970, EC 1.3.1.10). Catalysed by enoyl-[acyl-carrier protein] reductase I: BH714_08280.

## Reaction sequence 2 (genes listed for only part of it)
(1) Palmitoyl-CoA <=> trans-Hexadec-2-enoyl-CoA. Palmitoyl-CoA + FAD <=> trans-Hexadec-2-enoyl-CoA + FADH2 (R01279, EC 1.3.99.-). Catalysed by acyl-CoA dehydrogenase: fadE (BH714_00310).
(2) trans-Hexadec-2-enoyl-CoA <=> (S)-3-Hydroxyhexadecanoyl-CoA. (S)-3-Hydroxyhexadecanoyl-CoA <=> trans-Hexadec-2-enoyl-CoA + H2O (R04738, EC 4.2.1.17). Catalysed by enoyl-CoA hydratase: BH714_06545; 3-hydroxyacyl-CoA dehydrogenase / enoyl-CoA hydratase / 3-hydroxybutyryl-CoA epimerase: BH714_12100; 3-hydroxyacyl-CoA dehydrogenase / enoyl-CoA hydratase / 3-hydroxybutyryl-CoA epimerase / enoyl-CoA isomerase: BH714_23300.
(3) (S)-3-Hydroxyhexadecanoyl-CoA <=> 3-Oxopalmitoyl-CoA. (S)-3-Hydroxyhexadecanoyl-CoA + NAD+ <=> 3-Oxopalmitoyl-CoA + NADH + H+ (R04737, EC 1.1.1.35). Catalysed by 3-hydroxyacyl-CoA dehydrogenase / enoyl-CoA hydratase / 3-hydroxybutyryl-CoA epimerase: BH714_12100; 3-hydroxyacyl-CoA dehydrogenase / enoyl-CoA hydratase / 3-hydroxybutyryl-CoA epimerase / enoyl-CoA isomerase: BH714_23300.
(4) 3-Oxopalmitoyl-CoA <=> Tetradecanoyl-CoA + Acetyl-CoA. Tetradecanoyl-CoA + Acetyl-CoA <=> CoA + 3-Oxopalmitoyl-CoA (R03991, EC 2.3.1.16). Catalysed by acetyl-CoA acyltransferase: fadI (BH714_12105), fadA (BH714_23295).
(5) Tetradecanoyl-CoA <=> trans-Tetradec-2-enoyl-CoA. Tetradecanoyl-CoA + FAD <=> trans-Tetradec-2-enoyl-CoA + FADH2 (R03990, EC 1.3.99.-). Catalysed by acyl-CoA dehydrogenase: fadE.
(6) trans-Tetradec-2-enoyl-CoA <=> (S)-3-Hydroxytetradecanoyl-CoA. (S)-3-Hydroxytetradecanoyl-CoA <=> trans-Tetradec-2-enoyl-CoA + H2O (R04740, EC 4.2.1.17). Catalysed by enoyl-CoA hydratase: BH714_06545; 3-hydroxyacyl-CoA dehydrogenase / enoyl-CoA hydratase / 3-hydroxybutyryl-CoA epimerase: BH714_12100; 3-hydroxyacyl-CoA dehydrogenase / enoyl-CoA hydratase / 3-hydroxybutyryl-CoA epimerase / enoyl-CoA isomerase: BH714_23300.
(7) (S)-3-Hydroxytetradecanoyl-CoA <=> 3-Oxotetradecanoyl-CoA. (S)-3-Hydroxytetradecanoyl-CoA + NAD+ <=> 3-Oxotetradecanoyl-CoA + NADH (R04739, EC 1.1.1.35). Catalysed by 3-hydroxyacyl-CoA dehydrogenase / enoyl-CoA hydratase / 3-hydroxybutyryl-CoA epimerase: BH714_12100; 3-hydroxyacyl-CoA dehydrogenase / enoyl-CoA hydratase / 3-hydroxybutyryl-CoA epimerase / enoyl-CoA isomerase: BH714_23300.
(8) 3-Oxotetradecanoyl-CoA <=> Lauroyl-CoA + Acetyl-CoA. Lauroyl-CoA + Acetyl-CoA <=> CoA + 3-Oxotetradecanoyl-CoA (R03858, EC 2.3.1.16). Catalysed by acetyl-CoA acyltransferase: fadI, fadA.
(9) Lauroyl-CoA <=> 2-trans-Dodecenoyl-CoA. Lauroyl-CoA + FAD <=> 2-trans-Dodecenoyl-CoA + FADH2 (R03857, EC 1.3.99.-). Catalysed by acyl-CoA dehydrogenase: fadE.
(10) 2-trans-Dodecenoyl-CoA <=> (S)-3-Hydroxydodecanoyl-CoA. (S)-3-Hydroxydodecanoyl-CoA <=> 2-trans-Dodecenoyl-CoA + H2O (R04170, EC 4.2.1.17). Catalysed by enoyl-CoA hydratase: BH714_06545; 3-hydroxyacyl-CoA dehydrogenase / enoyl-CoA hydratase / 3-hydroxybutyryl-CoA epimerase: BH714_12100; 3-hydroxyacyl-CoA dehydrogenase / enoyl-CoA hydratase / 3-hydroxybutyryl-CoA epimerase / enoyl-CoA isomerase: BH714_23300.
(11) (S)-3-Hydroxydodecanoyl-CoA <=> 3-Oxododecanoyl-CoA. (S)-3-Hydroxydodecanoyl-CoA + NAD+ <=> 3-Oxododecanoyl-CoA + NADH + H+ (R04741, EC 1.1.1.35). Catalysed by 3-hydroxyacyl-CoA dehydrogenase / enoyl-CoA hydratase / 3-hydroxybutyryl-CoA epimerase: BH714_12100; 3-hydroxyacyl-CoA dehydrogenase / enoyl-CoA hydratase / 3-hydroxybutyryl-CoA epimerase / enoyl-CoA isomerase: BH714_23300.
(12) 3-Oxododecanoyl-CoA <=> Decanoyl-CoA + Acetyl-CoA. Decanoyl-CoA + Acetyl-CoA <=> CoA + 3-Oxododecanoyl-CoA (R04742, EC 2.3.1.16). Catalysed by acetyl-CoA acyltransferase: fadI, fadA.
(13) Decanoyl-CoA <=> trans-Dec-2-enoyl-CoA. Decanoyl-CoA + FAD <=> trans-Dec-2-enoyl-CoA + FADH2 (R04754, EC 1.3.99.-). Catalysed by acyl-CoA dehydrogenase: fadE.
(14) trans-Dec-2-enoyl-CoA <=> (S)-Hydroxydecanoyl-CoA. (S)-Hydroxydecanoyl-CoA <=> trans-Dec-2-enoyl-CoA + H2O (R04744, EC 4.2.1.17). Catalysed by enoyl-CoA hydratase: BH714_06545; 3-hydroxyacyl-CoA dehydrogenase / enoyl-CoA hydratase / 3-hydroxybutyryl-CoA epimerase: BH714_12100; 3-hydroxyacyl-CoA dehydrogenase / enoyl-CoA hydratase / 3-hydroxybutyryl-CoA epimerase / enoyl-CoA isomerase: BH714_23300.
(15) (S)-Hydroxydecanoyl-CoA <=> 3-Oxodecanoyl-CoA. Reaction R04743. No gene is listed for this step.
(16) 3-Oxodecanoyl-CoA <=> Octanoyl-CoA + Acetyl-CoA. Octanoyl-CoA + Acetyl-CoA <=> CoA + 3-Oxodecanoyl-CoA (R03778, EC 2.3.1.16). Catalysed by acetyl-CoA acyltransferase: fadI, fadA.
(17) Octanoyl-CoA <=> trans-Oct-2-enoyl-CoA. Octanoyl-CoA + FAD <=> trans-Oct-2-enoyl-CoA + FADH2 (R03777, EC 1.3.99.-). Catalysed by acyl-CoA dehydrogenase: fadE.
(18) trans-Oct-2-enoyl-CoA <=> (S)-3-Hydroxyoctanoyl-CoA. (S)-3-Hydroxyoctanoyl-CoA <=> trans-Oct-2-enoyl-CoA + H2O (R04746, EC 4.2.1.17). Catalysed by enoyl-CoA hydratase: BH714_06545; 3-hydroxyacyl-CoA dehydrogenase / enoyl-CoA hydratase / 3-hydroxybutyryl-CoA epimerase: BH714_12100; 3-hydroxyacyl-CoA dehydrogenase / enoyl-CoA hydratase / 3-hydroxybutyryl-CoA epimerase / enoyl-CoA isomerase: BH714_23300.
(19) (S)-3-Hydroxyoctanoyl-CoA <=> 3-Oxooctanoyl-CoA. (S)-3-Hydroxyoctanoyl-CoA + NAD+ <=> 3-Oxooctanoyl-CoA + NADH + H+ (R04745, EC 1.1.1.35). Catalysed by 3-hydroxyacyl-CoA dehydrogenase / enoyl-CoA hydratase / 3-hydroxybutyryl-CoA epimerase: BH714_12100; 3-hydroxyacyl-CoA dehydrogenase / enoyl-CoA hydratase / 3-hydroxybutyryl-CoA epimerase / enoyl-CoA isomerase: BH714_23300.
(20) 3-Oxooctanoyl-CoA <=> Hexanoyl-CoA + Acetyl-CoA. Hexanoyl-CoA + Acetyl-CoA <=> CoA + 3-Oxooctanoyl-CoA (R04747, EC 2.3.1.16). Catalysed by acetyl-CoA acyltransferase: fadI, fadA.
(21) Hexanoyl-CoA <=> trans-Hex-2-enoyl-CoA. Hexanoyl-CoA + FAD <=> trans-Hex-2-enoyl-CoA + FADH2 (R04751, EC 1.3.99.-). Catalysed by acyl-CoA dehydrogenase: fadE.
(22) trans-Hex-2-enoyl-CoA <=> (S)-Hydroxyhexanoyl-CoA. (S)-Hydroxyhexanoyl-CoA <=> trans-Hex-2-enoyl-CoA + H2O (R04749, EC 4.2.1.17). Catalysed by enoyl-CoA hydratase: BH714_06545; 3-hydroxyacyl-CoA dehydrogenase / enoyl-CoA hydratase / 3-hydroxybutyryl-CoA epimerase: BH714_12100; 3-hydroxyacyl-CoA dehydrogenase / enoyl-CoA hydratase / 3-hydroxybutyryl-CoA epimerase / enoyl-CoA isomerase: BH714_23300.
(23) (S)-Hydroxyhexanoyl-CoA <=> 3-Oxohexanoyl-CoA. (S)-Hydroxyhexanoyl-CoA + NAD+ <=> 3-Oxohexanoyl-CoA + NADH + H+ (R04748, EC 1.1.1.35). Catalysed by 3-hydroxyacyl-CoA dehydrogenase / enoyl-CoA hydratase / 3-hydroxybutyryl-CoA epimerase: BH714_12100; 3-hydroxyacyl-CoA dehydrogenase / enoyl-CoA hydratase / 3-hydroxybutyryl-CoA epimerase / enoyl-CoA isomerase: BH714_23300.
(24) 3-Oxohexanoyl-CoA <=> Butanoyl-CoA + Acetyl-CoA. Acetyl-CoA + Butanoyl-CoA <=> CoA + 3-Oxohexanoyl-CoA (R01177, EC 2.3.1.16, 2.3.1.9). Catalysed by acetyl-CoA C-acetyltransferase: BH714_05455, BH714_21480; acetyl-CoA acyltransferase: fadI, fadA.
(25) Butanoyl-CoA <=> Crotonoyl-CoA. Butanoyl-CoA + FAD <=> FADH2 + Crotonoyl-CoA (R01175, EC 1.3.99.-). Catalysed by acyl-CoA dehydrogenase: fadE.
(26) Crotonoyl-CoA <=> (S)-3-Hydroxybutanoyl-CoA. (S)-3-Hydroxybutanoyl-CoA <=> Crotonoyl-CoA + H2O (R03026, EC 4.2.1.17). Catalysed by enoyl-CoA hydratase: BH714_06545; 3-hydroxyacyl-CoA dehydrogenase / enoyl-CoA hydratase / 3-hydroxybutyryl-CoA epimerase: BH714_12100; 3-hydroxyacyl-CoA dehydrogenase / enoyl-CoA hydratase / 3-hydroxybutyryl-CoA epimerase / enoyl-CoA isomerase: BH714_23300.
(27) (S)-3-Hydroxybutanoyl-CoA <=> Acetoacetyl-CoA. (S)-3-Hydroxybutanoyl-CoA + NAD+ <=> Acetoacetyl-CoA + NADH + H+ (R01975, EC 1.1.1.35). Catalysed by 3-hydroxyacyl-CoA dehydrogenase / enoyl-CoA hydratase / 3-hydroxybutyryl-CoA epimerase: BH714_12100; 3-hydroxyacyl-CoA dehydrogenase / enoyl-CoA hydratase / 3-hydroxybutyryl-CoA epimerase / enoyl-CoA isomerase: BH714_23300.
(28) Acetoacetyl-CoA <=> Acetyl-CoA. 2 Acetyl-CoA <=> CoA + Acetoacetyl-CoA (R00238, EC 2.3.1.16, 2.3.1.9). Catalysed by acetyl-CoA C-acetyltransferase: BH714_05455, BH714_21480; acetyl-CoA acyltransferase: fadI, fadA.

## Reaction sequence 3 (genes listed for only part of it)
(1) GTP <=> Formamidopyrimidine nucleoside triphosphate. GTP + H2O <=> Formamidopyrimidine nucleoside triphosphate (R00428, EC 3.5.4.16). Catalysed by GTP cyclohydrolase IA: BH714_11395.
(2) Formamidopyrimidine nucleoside triphosphate <=> 2,5-Diaminopyrimidine nucleoside triphosphate. Formamidopyrimidine nucleoside triphosphate + H2O <=> 2,5-Diaminopyrimidine nucleoside triphosphate + Formate (R05046, EC 3.5.4.16). Catalysed by GTP cyclohydrolase IA: BH714_11395.
(3) 2,5-Diaminopyrimidine nucleoside triphosphate <=> 2,5-Diamino-6-(5'-triphosphoryl-3',4'-trihydroxy-2'-oxopentyl)-amino-4-oxopyrimidine (R05048, EC 3.5.4.16). Catalysed by GTP cyclohydrolase IA: BH714_11395.
(4) 2,5-Diamino-6-(5'-triphosphoryl-3',4'-trihydroxy-2'-oxopentyl)-amino-4-oxopyrimidine <=> 7,8-Dihydroneopterin 3'-triphosphate. 7,8-Dihydroneopterin 3'-triphosphate + H2O <=> 2,5-Diamino-6-(5'-triphosphoryl-3',4'-trihydroxy-2'-oxopentyl)-amino-4-oxopyrimidine (R04639, EC 3.5.4.16). Catalysed by GTP cyclohydrolase IA: BH714_11395.
(5) 7,8-Dihydroneopterin 3'-triphosphate <=> Dihydroneopterin phosphate. 7,8-Dihydroneopterin 3'-triphosphate + H2O <=> Dihydroneopterin phosphate + Diphosphate (R04638, EC 3.6.1.67). Catalysed by dihydroneopterin triphosphate diphosphatase: BH714_09700.
(6) Dihydroneopterin phosphate <=> 7,8-Dihydroneopterin. Reaction R04621. No gene is listed for this step.
- Alternative to steps 5-6: 7,8-Dihydroneopterin 3'-triphosphate <=> 7,8-Dihydroneopterin. 7,8-Dihydroneopterin 3'-triphosphate + 3 H2O <=> 7,8-Dihydroneopterin + 3 Orthophosphate (R04620, EC 3.1.3.1). Catalysed by alkaline phosphatase: BH714_00575.
(7) 7,8-Dihydroneopterin <=> 6-(Hydroxymethyl)-7,8-dihydropterin. 7,8-Dihydroneopterin <=> Glycolaldehyde + 6-(Hydroxymethyl)-7,8-dihydropterin (R03504, EC 4.1.2.25). Catalysed by 7,8-dihydroneopterin aldolase/epimerase/oxygenase: folB (BH714_20585).
(8) 6-(Hydroxymethyl)-7,8-dihydropterin <=> 6-Hydroxymethyl-7,8-dihydropterin diphosphate. ATP + 6-(Hydroxymethyl)-7,8-dihydropterin <=> AMP + 6-Hydroxymethyl-7,8-dihydropterin diphosphate (R03503, EC 2.7.6.3). Catalysed by 2-amino-4-hydroxy-6-hydroxymethyldihydropteridine diphosphokinase: BH714_18600.
(9) From the product of step 7: 6-(Hydroxymethyl)-7,8-dihydropterin <=> Dihydropteroate. 6-(Hydroxymethyl)-7,8-dihydropterin + 4-Aminobenzoate <=> Dihydropteroate + H2O (R03066, EC 2.5.1.15). Catalysed by dihydropteroate synthase: BH714_19910.
(10) From the product of step 8: 6-Hydroxymethyl-7,8-dihydropterin diphosphate <=> Dihydropteroate. 6-Hydroxymethyl-7,8-dihydropterin diphosphate + 4-Aminobenzoate <=> Diphosphate + Dihydropteroate (R03067, EC 2.5.1.15). Catalysed by dihydropteroate synthase: BH714_19910.
(11) Dihydropteroate <=> Dihydrofolate. ATP + Dihydropteroate + L-Glutamate <=> ADP + Orthophosphate + Dihydrofolate (R02237, EC 6.3.2.12, 6.3.2.17). Catalysed by dihydrofolate synthase / folylpolyglutamate synthase: BH714_12010.
(12) Dihydrofolate <=> Tetrahydrofolate. Tetrahydrofolate + NAD+ <=> Dihydrofolate + NADH + H+ (R00936, EC 1.5.1.3). Catalysed by dihydrofolate reductase: folA (BH714_18175); dihydromonapterin reductase / dihydrofolate reductase: BH714_06050. Alternatively: Tetrahydrofolate + NADP+ <=> Dihydrofolate + NADPH + H+ (R00939, EC 1.5.1.3). Catalysed by dihydrofolate reductase: folA; dihydromonapterin reductase / dihydrofolate reductase: BH714_06050.

## Reaction sequence 4
(1) Acetyl-CoA + Oxaloacetate <=> Citrate. Citrate + CoA <=> Acetyl-CoA + H2O + Oxaloacetate (R00351, EC 2.3.3.1). Catalysed by citrate synthase: BH714_02465.
(2) Citrate <=> Isocitrate. Citrate <=> cis-Aconitate + H2O (R01325, EC 4.2.1.3). Catalysed by aconitate hydratase 2 / 2-methylisocitrate dehydratase: BH714_18520; aconitate hydratase A / 2-methylisocitrate dehydratase: BH714_08350. Then: Isocitrate <=> cis-Aconitate + H2O (R01900, EC 4.2.1.3). Catalysed by aconitate hydratase 2 / 2-methylisocitrate dehydratase: BH714_18520; aconitate hydratase A / 2-methylisocitrate dehydratase: BH714_08350. Alternatively: Citrate <=> Isocitrate (R01324, EC 4.2.1.3). Catalysed by aconitate hydratase 2 / 2-methylisocitrate dehydratase: BH714_18520; aconitate hydratase A / 2-methylisocitrate dehydratase: BH714_08350.
(3) Isocitrate <=> 2-Oxoglutarate. Isocitrate + NADP+ <=> Oxalosuccinate + NADPH + H+ (R01899, EC 1.1.1.42). Catalysed by isocitrate dehydrogenase: BH714_04755. Then: Oxalosuccinate <=> 2-Oxoglutarate + CO2 (R00268, EC 1.1.1.42). Catalysed by isocitrate dehydrogenase: BH714_04755. Alternatively: Isocitrate + NADP+ <=> 2-Oxoglutarate + CO2 + NADPH + H+ (R00267, EC 1.1.1.42). Catalysed by isocitrate dehydrogenase: BH714_04755.
(4) 2-Oxoglutarate + Enzyme N6-(lipoyl)lysine => [Dihydrolipoyllysine-residue succinyltransferase] S-succinyldihydrolipoyllysine. 2-Oxoglutarate + Thiamin diphosphate <=> 3-Carboxy-1-hydroxypropyl-ThPP + CO2 (R00621, EC 1.2.4.2). Catalysed by 2-oxoglutarate dehydrogenase E1 component: BH714_02490. Then: 3-Carboxy-1-hydroxypropyl-ThPP + Enzyme N6-(lipoyl)lysine <=> [Dihydrolipoyllysine-residue succinyltransferase] S-succinyldihydrolipoyllysine + Thiamin diphosphate (R03316, EC 1.2.4.2). Catalysed by 2-oxoglutarate dehydrogenase E1 component: BH714_02490. Alternatively: 2-Oxoglutarate + Enzyme N6-(lipoyl)lysine <=> [Dihydrolipoyllysine-residue succinyltransferase] S-succinyldihydrolipoyllysine + CO2 (R01700, EC 1.2.4.2). Catalysed by 2-oxoglutarate dehydrogenase E1 component: BH714_02490.
(5) [Dihydrolipoyllysine-residue succinyltransferase] S-succinyldihydrolipoyllysine => Succinyl-CoA + Enzyme N6-(dihydrolipoyl)lysine. Succinyl-CoA + Enzyme N6-(dihydrolipoyl)lysine <=> CoA + [Dihydrolipoyllysine-residue succinyltransferase] S-succinyldihydrolipoyllysine (R02570, EC 2.3.1.61). Catalysed by 2-oxoglutarate dehydrogenase E2 component (dihydrolipoamide succinyltransferase): BH714_02495.
(6) Enzyme N6-(dihydrolipoyl)lysine <=> Enzyme N6-(lipoyl)lysine. Enzyme N6-(dihydrolipoyl)lysine + NAD+ <=> Enzyme N6-(lipoyl)lysine + NADH + H+ (R07618, EC 1.8.1.4). Catalysed by dihydrolipoyl dehydrogenase: BH714_18505.
(7) Succinyl-CoA <=> Succinate. ATP + Succinate + CoA <=> ADP + Orthophosphate + Succinyl-CoA (R00405, EC 6.2.1.5). Catalysed by succinyl-CoA synthetase alpha subunit: BH714_02505; succinyl-CoA synthetase beta subunit: BH714_02500.
(8) Succinate <=> Fumarate. Quinone + Succinate <=> Hydroquinone + Fumarate (R02164, EC 1.3.5.1). Catalysed by succinate dehydrogenase flavoprotein subunit: BH714_02480; succinate dehydrogenase iron-sulfur subunit: BH714_02485; succinate dehydrogenase cytochrome b subunit: sdhC (BH714_02470); succinate dehydrogenase membrane anchor subunit: BH714_02475; succinate dehydrogenase iron-sulfur subunit: BH714_16455; succinate dehydrogenase subunit C: BH714_16450; succinate dehydrogenase subunit D: BH714_16445.
(9) Fumarate <=> (S)-Malate. (S)-Malate <=> Fumarate + H2O (R01082, EC 4.2.1.2). Catalysed by fumarate hydratase D: BH714_05700; fumarate hydratase, class I: BH714_06020, BH714_10330; fumarate hydratase, class II: BH714_06025.
(10) (S)-Malate <=> Oxaloacetate. (S)-Malate + NAD+ <=> Oxaloacetate + NADH + H+ (R00342, EC 1.1.1.37). Catalysed by malate dehydrogenase: BH714_19615. Alternatively: (S)-Malate + Quinone <=> Oxaloacetate + Hydroquinone (R00361, EC 1.1.5.4). Catalysed by malate dehydrogenase (quinone): BH714_11600.

## Reaction sequence 5
(1) beta-D-Glucose 6-phosphate <=> D-Glucono-1,5-lactone 6-phosphate. beta-D-Glucose 6-phosphate + NADP+ <=> D-Glucono-1,5-lactone 6-phosphate + NADPH + H+ (R02736, EC 1.1.1.363, 1.1.1.49). Catalysed by glucose-6-phosphate 1-dehydrogenase: BH714_09640. Alternatively: beta-D-Glucose 6-phosphate + NAD+ <=> D-Glucono-1,5-lactone 6-phosphate + NADH + H+ (R10907, EC 1.1.1.363). Catalysed by glucose-6-phosphate 1-dehydrogenase: BH714_09640.
(2) D-Glucono-1,5-lactone 6-phosphate <=> 6-Phospho-D-gluconate. D-Glucono-1,5-lactone 6-phosphate + H2O <=> 6-Phospho-D-gluconate (R02035, EC 3.1.1.31). Catalysed by 6-phosphogluconolactonase: BH714_02695, BH714_16910.
(3) 6-Phospho-D-gluconate <=> D-Ribulose 5-phosphate. 6-Phospho-D-gluconate + NADP+ <=> D-Ribulose 5-phosphate + CO2 + NADPH + H+ (R01528, EC 1.1.1.44). Catalysed by 6-phosphogluconate dehydrogenase: BH714_10840. Alternatively: 6-Phospho-D-gluconate + NAD+ <=> D-Ribulose 5-phosphate + CO2 + NADH + H+ (R10221, EC 1.1.1.343). Catalysed by 6-phosphogluconate dehydrogenase: BH714_10840.
(4) D-Ribulose 5-phosphate <=> D-Xylulose 5-phosphate (R01529, EC 5.1.3.1). Catalysed by ribulose-phosphate 3-epimerase: BH714_13670.
(5) From the product of step 3: D-Ribulose 5-phosphate <=> D-Ribose 5-phosphate. D-Ribose 5-phosphate <=> D-Ribulose 5-phosphate (R01056, EC 5.3.1.6). Catalysed by ribose 5-phosphate isomerase A: BH714_21205.
(6) D-Ribose 5-phosphate + D-Xylulose 5-phosphate <=> Sedoheptulose 7-phosphate + D-Glyceraldehyde 3-phosphate. Sedoheptulose 7-phosphate + D-Glyceraldehyde 3-phosphate <=> D-Ribose 5-phosphate + D-Xylulose 5-phosphate (R01641, EC 2.2.1.1). Catalysed by transketolase: BH714_11900, BH714_11905, BH714_12495, BH714_21165, BH714_22405, BH714_22410.
(7) Sedoheptulose 7-phosphate + D-Glyceraldehyde 3-phosphate <=> D-Erythrose 4-phosphate + D-Fructose 6-phosphate (R08575, EC 2.2.1.2). Catalysed by transaldolase: BH714_12490, BH714_18030.
(8) D-Erythrose 4-phosphate + D-Xylulose 5-phosphate <=> D-Fructose 6-phosphate + D-Glyceraldehyde 3-phosphate. D-Fructose 6-phosphate + D-Glyceraldehyde 3-phosphate <=> D-Erythrose 4-phosphate + D-Xylulose 5-phosphate (R01067, EC 2.2.1.1). Catalysed by transketolase: BH714_11900, BH714_11905, BH714_12495, BH714_21165, BH714_22405, BH714_22410.

The pathway described above: Metabolic pathways - Enterobacter ludwigii EN-119
KEGG pathway elg01100
Class: Pathway map
